# Cardiolipin Biosynthesis CL(16:1(9Z)/16:1(9Z)/20:5(5Z,8Z,11Z,14Z,17Z)/20:5(5Z,8Z,11Z,14Z,17Z)) (SMP0084008, PW085026)

Organism: Caenorhabditis elegans
Category: Metabolic

## Summary
Cardiolipin (CL) is an important component of the inner mitochondrial membrane where it constitutes about 20% of the total lipid composition. It is essential for the optimal function of numerous enzymes that are involved in mitochondrial energy metabolism (Wikipedia). Cardiolipin biosynthesis occurs mainly in the mitochondria, but there also exists an alternative synthesis route for CDP-diacylglycerol that takes place in the endoplasmic reticulum. This second route may supplement this pathway. All membrane-localized enzymes are coloured dark green in the image. First, dihydroxyacetone phosphate (or glycerone phosphate) from glycolysis is used by the cytosolic enzyme glycerol-3-phosphate dehydrogenase [NAD(+)] to synthesize sn-glycerol 3-phosphate. Second, the mitochondrial outer membrane enzyme glycerol-3-phosphate acyltransferase esterifies an acyl-group to the sn-1 position of sn-glycerol 3-phosphate to form 1-acyl-sn-glycerol 3-phosphate (lysophosphatidic acid or LPA). Third, the enzyme 1-acyl-sn-glycerol-3-phosphate acyltransferase converts LPA into phosphatidic acid (PA or 1,2-diacyl-sn-glycerol 3-phosphate) by esterifying an acyl-group to the sn-2 position of the glycerol backbone. PA is then transferred to the inner mitochondrial membrane to continue cardiolipin synthesis. Fourth, magnesium-dependent phosphatidate cytidylyltransferase catalyzes the conversion of PA into CDP-diacylglycerol. Fifth, CDP-diacylglycerol--glycerol-3-phosphate 3-phosphatidyltransferase synthesizes phosphatidylglycerophosphate (PGP). Sixth, phosphatidylglycerophosphatase and protein-tyrosine phosphatase dephosphorylates PGP to form phosphatidylglycerol (PG). Last, cardiolipin synthase catalyzes the synthesis of cardiolipin by transferring a phosphatidyl group from a second CDP-diacylglycerol to PG.

## Reactions
1. NADH + Dihydroxyacetone phosphate + Hydrogen Ion => NAD + Glycerol 3-phosphate; catalyst: Glycerol-3-phosphate dehydrogenase [NAD(+)], cytoplasmic (gpdh-2)
2. Palmitoleyl-CoA + Glycerol 3-phosphate => Coenzyme A + LPA(16:1(9Z)/0:0); catalyst: Probable glycerol-3-phosphate acyltransferase, mitochondrial (acl-6)
3. LPA(16:1(9Z)/0:0) + Palmitoleyl-CoA => Coenzyme A + PA(16:1(9Z)/16:1(9Z)); catalyst: Putative 1-acyl-sn-glycerol-3-phosphate acyltransferase acl-1 (acl-1)
4. Transport: PA(16:1(9Z)/16:1(9Z)) [Mitochondrial Outer Membrane] => PA(16:1(9Z)/16:1(9Z)) [Mitochondrial Inner Membrane]
5. Cytidine triphosphate + PA(16:1(9Z)/16:1(9Z)) => CDP-DG(16:1(9Z)/16:1(9Z)) + Pyrophosphate; catalyst: Phosphatidate cytidylyltransferase (cdgs-1); EC 2.7.7.41
6. CDP-DG(16:1(9Z)/16:1(9Z)) + Glycerol 3-phosphate => Cytidine monophosphate + PGP(16:1(9Z)/16:1(9Z)); catalyst: CDP-diacylglycerol--glycerol-3-phosphate 3-phosphatidyltransferase (pgs-1); EC 2.7.8.5
7. PGP(16:1(9Z)/16:1(9Z)) + Water => PG(16:1(9Z)/16:1(9Z)) + Phosphate; catalyst: Uncharacterized protein (F13D11.3)
8. PG(16:1(9Z)/16:1(9Z)) + CDP-DG(20:5(5Z,8Z,11Z,14Z,17Z)/20:5(5Z,8Z,11Z,14Z,17Z)) => Cytidine monophosphate + CL(16:1(9Z)/16:1(9Z)/20:5(5Z,8Z,11Z,14Z,17Z)/20:5(5Z,8Z,11Z,14Z,17Z)); catalyst: Probable cardiolipin synthase (CMP-forming) (crls-1)

## Linked pathways
Glycolysis via Dihydroxyacetone phosphate

## Proteins
Probable glycerol-3-phosphate dehydrogenase 2 (gpdh-2, P34517); Probable cardiolipin synthase (CMP-forming) (crls-1, O01916); Uncharacterized protein (F13D11.3, Q19388); CDP-diacylglycerol--glycerol-3-phosphate 3-phosphatidyltransferase (pgs-1, Q9BL79); Phosphatidate cytidylyltransferase (cdgs-1, P53439); Putative 1-acyl-sn-glycerol-3-phosphate acyltransferase acl-1 (acl-1, Q93841); Probable glycerol-3-phosphate acyltransferase, mitochondrial (acl-6, Q22949)

## Metabolites
CDP-DG(16:1(9Z)/16:1(9Z)); CDP-DG(20:5(5Z,8Z,11Z,14Z,17Z)/20:5(5Z,8Z,11Z,14Z,17Z)); CL(16:1(9Z)/16:1(9Z)/20:5(5Z,8Z,11Z,14Z,17Z)/20:5(5Z,8Z,11Z,14Z,17Z)); Coenzyme A; Cytidine monophosphate; Cytidine triphosphate; Dihydroxyacetone phosphate; Glycerol 3-phosphate; Hydrogen Ion; LPA(16:1(9Z)/0:0); NAD; NADH; PA(16:1(9Z)/16:1(9Z)); PG(16:1(9Z)/16:1(9Z)); PGP(16:1(9Z)/16:1(9Z)); Palmitoleyl-CoA; Phosphate; Pyrophosphate; Water